KBase model GCF_000016285.1: Pentose phosphate pathway
Organism: Allorhizobium ampelinum S4
18 reactions and 24 genes.
The model file names no subsystems; reactions are grouped by the subsystem or pathway that their identifiers have in BiGG, VMH, KEGG or MetaCyc, so a group may be only a fragment of its pathway.

reaction | equation | compartment | EC | gene rule | PMID
ATP:D-ribose 5-phosphotransferase | ATP + D-Ribose <-> ADP + H+ + ribose-5-phosphate | cytosol | 2.7.1.15 | AVI_RS27175 and AVI_RS27630 and AVI_RS01905 and AVI_RS27205 | -
D-ribose-5-phosphate aldose-ketose-isomerase | ribose-5-phosphate <-> D-Ribulose5-phosphate | cytosol | 5.3.1.6 | AVI_RS08135 | -
D-Ribulose-5-phosphate 3-epimerase | D-Ribulose5-phosphate <-> D-Xylulose5-phosphate | cytosol | 5.1.3.1 | AVI_RS09490 | -
Sedoheptulose-7-phosphate:D-glyceraldehyde-3-phosphate glycolaldehyde transferase | Glyceraldehyde3-phosphate + Sedoheptulose7-phosphate <-> ribose-5-phosphate + D-Xylulose5-phosphate | cytosol | 2.2.1.1 | AVI_RS14405 | -
ATP:D-ribose-5-phosphate diphosphotransferase | ATP + ribose-5-phosphate <-> AMP + H+ + PRPP | cytosol | 2.7.6.1 | AVI_RS12535 | -
D-Ribose 1,5-phosphomutase | Ribose 1-phosphate <-> ribose-5-phosphate | cytosol | 5.4.2.2, 5.4.2.7 | AVI_RS00960 | -
ATP:2-dehydro-3-deoxy-D-gluconate 6-phosphotransferase | ATP + 2-keto-3-deoxygluconate <-> ADP + H+ + 2-Keto-3-deoxy-6-phosphogluconate | cytosol | 2.7.1.178, 2.7.1.45 | AVI_RS15355 | -
2-dehydro-3-deoxy-D-gluconate-6-phosphate D-glyceraldehyde-3-phosphate-lyase | 2-Keto-3-deoxy-6-phosphogluconate <-> Pyruvate + Glyceraldehyde3-phosphate | cytosol | 4.1.2.-, 4.1.2.14 | AVI_RS15060 | -
sedoheptulose-7-phosphate:D-glyceraldehyde-3-phosphate glyceronetransferase | Glyceraldehyde3-phosphate + Sedoheptulose7-phosphate <-> D-fructose-6-phosphate + D-Erythrose4-phosphate | cytosol | 2.2.1.2 | AVI_RS15190 | -
2-deoxy-D-ribose-5-phosphate acetaldehyde-lyase (D-glyceraldehyde-3-phosphate-forming) | deoxyribose-5-phosphate <-> Acetaldehyde + Glyceraldehyde3-phosphate | cytosol | 4.1.2.4 | AVI_RS01100 | -
2-Deoxy-D-ribose 1-phosphate 1,5-phosphomutase | deoxyribose-1-phosphate <-> deoxyribose-5-phosphate | cytosol | 5.4.2.7 | AVI_RS00960 | -
Deoxyribokinase | ADP + H+ + deoxyribose-5-phosphate <-> ATP + Thyminose | cytosol | 2.7.1.15 | AVI_RS27205 and AVI_RS27630 and AVI_RS01905 and AVI_RS27175 | -
beta-D-Glucose-6-phosphate:NADP+ 1-oxoreductase | NADP + beta-D-Glucose 6-phosphate <-> NADPH + H+ + 6-phospho-D-glucono-1-5-lactone | cytosol | 1.1.1.49 | AVI_RS03220 and AVI_RS27970 | -
6-Phospho-D-glucono-1,5-lactone lactonohydrolase | H2O + 6-phospho-D-glucono-1-5-lactone -> H+ + 6-Phospho-D-gluconate | cytosol | 3.1.1.31 | AVI_RS03215 | -
6-Phospho-D-gluconate hydro-lyase(2-dehydro-3-deoxy-6-phospho-D-gluconate-forming) | 6-Phospho-D-gluconate -> H2O + 2-Keto-3-deoxy-6-phosphogluconate | cytosol | 4.2.1.12 | AVI_RS03210 | -
6-Phospho-D-gluconate:NADP+ 2-oxidoreductase (decarboxylating) | NADP + 6-Phospho-D-gluconate -> NADPH + CO2 + D-Ribulose5-phosphate | cytosol | 1.1.1.351, 1.1.1.44 | AVI_RS09380 and AVI_RS27975 | -
ATP:D-Gluconate 6-phosphotransferase | ATP + GLCN <-> ADP + H+ + 6-Phospho-D-gluconate | cytosol | 2.7.1.12 | AVI_RS17540 and AVI_RS23910 and AVI_RS03360 | -
D-Glucono-1,5-lactone lactonohydrolase | H2O + Gluconolactone -> H+ + GLCN | cytosol | 3.1.1.17 | AVI_RS20435 and AVI_RS20335 | -